One subsystem of AGORA2 Cutibacterium acnes HL082PA1, a genome-scale metabolic model of Cutibacterium acnes HL082PA1, version 2.01: 6 reactions and 9 genes.

1. S-Alkyl-L-cysteine S-oxide alkyl-sulfenate-lyase
   S-Alkyl-L-cysteine S-oxide <=> 2-aminoacrylic acid + Alkyl sulfenate  (cytosol)
   Genes: WP_002520374.1

2. thiol-containing-reductant:hydroperoxide oxidoreductase
   2 Aryl thiol + Hydroperoxide <=> H2O + alcohol + Oxidized thiol-containing reductant (R-S-S-R)  (cytosol)
   Genes: WP_002516758.1 or WP_002514430.1 or WP_002515818.1

3. 2-mercaptoethanesulfonate,acetoacetate:NADP+ oxidoreductase
   Acetoacetate + Coenzyme M + NADP+ <=> CO2 + NADPH + 2-(2-Oxopropylthio)ethanesulfonate  (cytosol)
   Genes: WP_002515813.1

4. S-Methyl-3-phospho-1-thio-D-glycerate phosphohydrolase
   H2O + S-Methyl-3-phospho-1-thio-D-glycerate <=> H+ + S-Methyl-1-thio-D-glycerate + phosphate  (cytosol)
   Genes: HMPREF9618_RS07475

5. Thioredoxin reductase (EC 1.8.1.9)
   H+ + NADPH + Oxidized thioredoxin <=> NADP+ + Reduced thioredoxin  (cytosol)
   Genes: HMPREF9618_RS07425

6. Thiosulfate thiol sulfurtransferase
   2 Reduced glutathione + thiosulfate(2-) <=> Oxidized glutathione + Hydrogen sulfide + Sulfite  (cytosol)
   Genes: HMPREF9618_RS02655 or WP_002516976.1

Subsystem: Sulfur metabolism